De Novo Triacylglycerol Biosynthesis TG(18:3(6Z,9Z,12Z)/20:4(8Z,11Z,14Z,17Z)/18:4(6Z,9Z,12Z,15Z)) (SMP0024683, PW025558)

Organism: Homo sapiens
Category: Metabolic

Description
A triglyceride (TG, triacylglycerol, TAG, or triacylglyceride) is an ester derived from glycerol and three fatty acids. Triglycerides are the main constituents of body fat in humans and other animals, as well as vegetable fat. They are also present in the blood to enable the bidirectional transference of adipose fat and blood glucose from the liver, and are a major component of human skin oils. (Wikipedia) De novo biosynthesis of triglycerides is also known as the phosphatidic acid pathway, and it is mainly associated with the liver and adipose tissue. All membrane-localized enzymes are coloured dark green in the image. First, dihydroxyacetone phosphate (or glycerone phosphate) from glycolysis is used by the cytosolic enzyme glycerol-3-phosphate dehydrogenase [NAD(+)] to synthesize sn-glycerol 3-phosphate. Second, the mitochondrial outer membrane enzyme glycerol-3-phosphate acyltransferase esterifies an acyl-group to the sn-1 position of sn-glycerol 3-phosphate to form 1-acyl-sn-glycerol 3-phosphate (lysophosphatidic acid or LPA). The next three steps are localized to the endoplasmic reticulum membrane. The enzyme 1-acyl-sn-glycerol-3-phosphate acyltransferase converts LPA into phosphatidic acid (1,2-diacyl-sn-glycerol 3-phosphate) by esterifying an acyl-group to the sn-2 position of the glycerol backbone. Next, magnesium-dependent phosphatidate phosphatase catalyzes the conversion of phosphatidic acid into diacylglycerol. Last, the enzyme diacylglycerol O-acyltransferase synthesizes triacylglycerol from diacylglycerol and a fatty acyl-CoA.

Steps
1. NADH + Dihydroxyacetone phosphate + Hydrogen Ion => NAD + Glycerol 3-phosphate; catalyst: Glycerol-3-phosphate dehydrogenase [NAD(+)], cytoplasmic (GPD1)
2. gamma-Linolenoyl-CoA + Glycerol 3-phosphate => Coenzyme A + LPA(18:3(6Z,9Z,12Z)/0:0); catalyst: Glycerol-3-phosphate acyltransferase 1, mitochondrial (GPAM)
3. LPA(18:3(6Z,9Z,12Z)/0:0) + Eicosatetraenoyl-CoA => Coenzyme A + PA(18:3(6Z,9Z,12Z)/20:4(8Z,11Z,14Z,17Z)); catalyst: 1-acyl-sn-glycerol-3-phosphate acyltransferase alpha (AGPAT1)
4. Water + PA(18:3(6Z,9Z,12Z)/20:4(8Z,11Z,14Z,17Z)) => Phosphate + DG(18:3(6Z,9Z,12Z)/20:4(8Z,11Z,14Z,17Z)/0:0); catalyst: Phosphatidate phosphatase LPIN1 (LPIN1)
5. Stearidonoyl-CoA + DG(18:3(6Z,9Z,12Z)/20:4(8Z,11Z,14Z,17Z)/0:0) => Coenzyme A + TG(18:3(6Z,9Z,12Z)/20:4(8Z,11Z,14Z,17Z)/18:4(6Z,9Z,12Z,15Z)); catalyst: Diacylglycerol O-acyltransferase 1 (DGAT1)

Linked pathways
Glycolysis via Dihydroxyacetone phosphate

Proteins
Glycerol-3-phosphate acyltransferase 1, mitochondrial (GPAM, Q9HCL2); Glycerol-3-phosphate dehydrogenase [NAD(+)], cytoplasmic (GPD1, P21695); 1-acyl-sn-glycerol-3-phosphate acyltransferase alpha (AGPAT1, Q99943); Diacylglycerol O-acyltransferase 1 (DGAT1, O75907); Phosphatidate phosphatase LPIN1 (LPIN1, Q14693)

Metabolites
Coenzyme A; DG(18:3(6Z,9Z,12Z)/20:4(8Z,11Z,14Z,17Z)/0:0); Dihydroxyacetone phosphate; Eicosatetraenoyl-CoA; Glycerol 3-phosphate; Hydrogen Ion; LPA(18:3(6Z,9Z,12Z)/0:0); NAD; NADH; PA(18:3(6Z,9Z,12Z)/20:4(8Z,11Z,14Z,17Z)); Phosphate; Stearidonoyl-CoA; TG(18:3(6Z,9Z,12Z)/20:4(8Z,11Z,14Z,17Z)/18:4(6Z,9Z,12Z,15Z)); Water; gamma-Linolenoyl-CoA

References
PMID 18238778, PMID 21873652, PMID 16214399, PMID 8944226, PMID 24549054, PMID 7772607, PMID 14702039, PMID 17974005